Pathway: Phosphotransferase system (PTS) - Pseudomonas putida ND6
KEGG pathway ppi02060
Organism: Pseudomonas putida ND6 (Prokaryotes > Bacteria > other Gammaproteobacteria > Pseudomonas)
Derived from the reference map by orthology, which does not show that the pathway is active here.
Class: Environmental Information Processing > Membrane transport

## Interactions and regulation (reference wiring, genes placed by orthology)
  Key: -> activation, -| inhibition, => induced expression, =| repressed expression, --- binding, -+- dissociation, ..> indirect effect, -/- lost interaction, ... state change.
  YSA_06652 [fruB] -> YSA_06656 [fruA] (phosphorylation)
  YSA_06653 [fruK] is linked to beta-D-Fructose 1,6-bisphosphate (relation type not given)
  YSA_04420 [ptsP] -> YSA_06988 [ptsO] (phosphorylation)
  YSA_06988 [ptsO] -> YSA_06991 [ptsN] (phosphorylation)
  Nitrogen is linked to YSA_06991 [ptsN] (relation type not given)

## Genes
  YSA_06652: phosphoenolpyruvate-protein phosphotransferase [K23993; EC 2.7.3.9, 2.7.1.202]
  YSA_06656: PTS system fructose subfamily transporter subunit IIC [K02770; EC 2.7.1.202]
  YSA_06653: 1-phosphofructokinase [K00882; EC 2.7.1.56]
  YSA_04420: PTSINtr with GAF domain, PtsP [K08484; EC 2.7.3.9]
  YSA_06988: phosphotransferase system, phosphocarrier protein HPr [K08485]
  YSA_06991: PTS IIA-like nitrogen-regulatory protein PtsN [K02806; EC 2.7.1.-]
